A KEGG organism pathway
Organism: Acinetobacter baumannii ZW85-1 (Prokaryotes > Bacteria > other Gammaproteobacteria > Acinetobacter)
Derived from the reference map by orthology, which does not show that the pathway is active here.

Genes
- P795_12580: EndoIII-related endonuclease [K10773; EC 3.2.2.-, 4.2.99.18]
- P795_9330: uracil-DNA glycosylase [K03648; EC 3.2.2.27]
- P795_0230: A/G-specific DNA glycosylase [K03575; EC 3.2.2.31]
- P795_3005: 3-methyladenine DNA glycosylase [K03652; EC 3.2.2.21]
- P795_3000: formamidopyrimidine-DNA glycosylase [K10563; EC 3.2.2.23, 4.2.99.18]
- P795_0215: 3-methyladenine DNA glycosylase [K01246; EC 3.2.2.20]
- P795_0710: catabolite repression control protein [K01142; EC 3.1.11.2]
- P795_14360: DNA polymerase I, 3'--> 5' polymerase, 5'--> 3' and 3'--> 5' exonuclease [K02335; EC 2.7.7.7]
- P795_0830: single-stranded-DNA-specific exonuclease RecJ [K07462; EC 3.1.-.-]
- P795_13690: DNA ligase [K01972; EC 6.5.1.2]

Name of this pathway: Base excision repair - Acinetobacter baumannii ZW85-1
KEGG pathway abaz03410
Class: Genetic Information Processing > Replication and repair

Base excision repair (BER) is the predominant DNA damage repair pathway for the processing of small base lesions, derived from oxidation and alkylation damages. BER is normally defined as DNA repair initiated by lesion-specific DNA glycosylases and completed by either of the two sub-pathways: short-patch BER where only one nucleotide is replaced and long-patch BER where 2-13 nucleotides are replaced. Each sub-pathway of BER relies on the formation of protein complexes that assemble at the site of the DNA lesion and facilitate repair in a coordinated fashion. This process of complex formation appears to provide an increase in specificity and efficiency to the BER pathway, thereby facilitating the maintenance of genome integrity by preventing the accumulation of highly toxic repair intermediates.
